L-glutamine biosynthesis III in Thalassiosira pseudonana
Subsystem of phaeogem Thalassiosira pseudonana, a genome-scale metabolic model of Thalassiosira pseudonana. It holds 6 reactions and 12 genes.

- D-threo-isocitrate + NADP+ <=> 2-oxoglutarate + CO2 + NADPH in the cytosol. IDH (ambiguous), encoded by (THAPSDRAFT_268875) or (THAPSDRAFT_21640) or (THAPSDRAFT_1456).
- 2-oxoglutarate + L-glutamine + 2 a reduced ferredoxin [iron-sulfur] cluster + 2 H+ => 2 L-glutamate + 2 an oxidized ferredoxin [iron-sulfur] cluster in the cytosol. glutamate synthase, encoded by (THAPSDRAFT_269900) or (THAPSDRAFT_269160) or (THAPSDRAFT_29861).
- D-threo-isocitrate + NAD+ => 2-oxoglutarate + CO2 + NADH in the cytosol. Beta-ketoglutaric-isocitric carboxylase, encoded by (THAPSDRAFT_268875) or (THAPSDRAFT_20420).
- pyruvate + phosphate + ATP <=> H+ + phosphoenolpyruvate + AMP + diphosphate in the cytosol. pyruvate phosphate dikinase, encoded by THAPSDRAFT_5500.
- phosphoenolpyruvate + hydrogencarbonate => phosphate + oxaloacetate in the cytosol. phosphoenolpyruvate carboxylase, encoded by (THAPSDRAFT_268546 and THAPSDRAFT_34543) or (THAPSDRAFT_21725).
- acetyl-CoA + H2O + oxaloacetate => citrate + CoA + H+ in the cytosol. precursor of synthase, encoded by THAPSDRAFT_11411.

Genes: THAPSDRAFT_11411, THAPSDRAFT_269900, THAPSDRAFT_269160, THAPSDRAFT_29861, THAPSDRAFT_268875, THAPSDRAFT_21640, THAPSDRAFT_1456, THAPSDRAFT_20420, THAPSDRAFT_268546, THAPSDRAFT_34543, THAPSDRAFT_21725, THAPSDRAFT_5500